Terpenoid backbone biosynthesis in [Clostridium] asparagiforme DSM 15981
Subsystem of Clostridium asparagiforme DSM 15981 (cgj-tang/MAMBO_MCMC_run), a genome-scale metabolic model of [Clostridium] asparagiforme DSM 15981. It holds 6 reactions and 4 genes.
The model file names no subsystems; reactions are grouped by the subsystem or pathway that their identifiers have in BiGG, VMH, KEGG or MetaCyc, so a group may be only a fragment of its pathway.

reaction | equation | compartment | EC | gene rule | PMID
4-hydroxy-3-methylbut-2-enyl diphosphate reductase (NADP), reversible | 1-hydroxy-2-methyl-2-(E)-butenyl 4-diphosphate + H+ + NADPH ⇌ Dimethylallyl diphosphate + H2O + NADP+ | cytosol | 1.17.1.2 | 0000000.0.peg.4876 | -
1-deoxy-D-xylulose reductoisomerase, reversible | 1-deoxy-D-xylulose 5-phosphate + H+ + NADPH ⇌ 2-C-methyl-D-erythritol 4-phosphate + NADP+ | cytosol | 1.1.1.267 | 0000000.0.peg.2797 | -
Hydroxymethylglutaryl-CoA lyase | Hydroxymethylglutaryl-CoA → acetoacetate + Acetyl-CoA | cytosol | 4.1.3.4 | 0000000.0.peg.4053 | -
isopentenyl-diphosphateNAD(P)+ oxidoreductase | 1-hydroxy-2-methyl-2-(E)-butenyl 4-diphosphate + H+ + NADPH → H2O + Isopentenyl diphosphate + NADP+ | cytosol | 1.17.1.2 | 0000000.0.peg.4876 | -
geranylgeranyltranstransferase | 2-trans,6-trans,10-trans-geranylgeranyl diphosphate(3-) + Isopentenyl diphosphate → all-trans-Pentaprenyl diphosphate + Diphosphate | cytosol | 2.5.1.81 | 0000000.0.peg.1873 | -
trans-pentaprenyltranstransferase | Isopentenyl diphosphate + all-trans-Pentaprenyl diphosphate → all-trans-Hexaprenyl diphosphate + Diphosphate | cytosol | 2.5.1.90 | 0000000.0.peg.1873 | -